Generic genome-scale metabolic model of Homo sapiens (QuantitativeBiology/ai-hackathon-humangem): Carnitine shuttle (cytosolic)
Organism: Homo sapiens
57 reactions and 3 genes.

reaction | equation | compartment | EC | gene rule | PMID
MAR02591: Acetyl-CoA:carnitine O-acetyltransferase | CoA + O-acetylcarnitine <-> acetyl-CoA + L-carnitine | cytosol | 2.3.1.21 | CPT1A or CPT1C or CPT1B | 14598172, 2351134, 6361812, 8132483
MAR00159: carnitine O-palmitoyltransferase (butyryl-CoA) | butyryl-CoA + L-carnitine <-> CoA + O-butanoylcarnitine | cytosol | 2.3.1.21 | CPT1A or CPT1C or CPT1B | 12133002, 4475632, 5810070
MAR02594: carnitine O-palmitoyltransferase (O-propanoylcarnitine) | CoA + O-propanoylcarnitine <-> L-carnitine + propanoyl-CoA | cytosol | 2.3.1.21 | CPT1A or CPT1C or CPT1B | 12133002, 4475632, 5810070
MAR02599: palmitoyl-CoA:L-carnitine O-palmitoyltransferase | CoA + malonyl-carnitine <-> L-carnitine + malonyl-CoA | cytosol | 2.3.1.21 | CPT1A or CPT1C or CPT1B | 1735445, 1988962, 2355017, 6361812, 7892212
MAR02602: carnitine O-palmitoyltransferase (dodecanoylcarnitine) | CoA + dodecanoylcarnitine <-> lauroyl-CoA + L-carnitine | cytosol | 2.3.1.21 | CPT1A or CPT1C or CPT1B | 12828998, 9498103, 3955080
MAR02605: carnitine O-palmitoyltransferase (tridecanoylcarnitine) | CoA + tridecanoylcarnitine <-> L-carnitine + tridecanoyl-CoA | cytosol | 2.3.1.21 | CPT1A or CPT1C or CPT1B | -
MAR02608: carnitine O-palmitoyltransferase (tetradecanoylcarnitine) | CoA + tetradecanoylcarnitine <-> L-carnitine + myristoyl-CoA | cytosol | 2.3.1.21 | CPT1A or CPT1C or CPT1B | -
MAR02611: carnitine O-palmitoyltransferase ((9E)-tetradecenoyl-CoA) | (9E)-tetradecenoyl-CoA + L-carnitine <-> CoA + tetradecenoylcarnitine(5) | cytosol | 2.3.1.21 | CPT1A or CPT1C or CPT1B | -
MAR02614: carnitine O-palmitoyltransferase ((7Z)-tetradecenoyl-CoA) | (7Z)-tetradecenoyl-CoA + L-carnitine <-> CoA + tetradecenoylcarnitine(7) | cytosol | 2.3.1.21 | CPT1A or CPT1C or CPT1B | -
MAR02620: carnitine O-palmitoyltransferase (5-tetradecenoyl-CoA) | 5-tetradecenoyl-CoA + L-carnitine <-> CoA + tetradecenoylcarnitine(9) | cytosol | 2.3.1.21 | CPT1A or CPT1C or CPT1B | -
MAR02623: carnitine O-palmitoyltransferase (pentadecanoylcarnitine) | CoA + pentadecanoylcarnitine <-> L-carnitine + pentadecanoyl-CoA | cytosol | 2.3.1.21 | CPT1A or CPT1C or CPT1B | -
MAR02626: palmitoyl-CoA:L-carnitine O-palmitoyltransferase | CoA + L-palmitoylcarnitine <-> L-carnitine + palmitoyl-CoA | cytosol | 2.3.1.21 | CPT1A or CPT1C or CPT1B | 1735445, 1988962, 2355017, 6361812, 7892212, 14517221, 9691089, 11790793, 14711372, 11356169, 9344464
MAR02633: carnitine O-palmitoyltransferase (7-hexadecenoyl-CoA) | 7-hexadecenoyl-CoA + L-carnitine <-> CoA + hexadecenoylcarnitine(9) | cytosol | 2.3.1.21 | CPT1A or CPT1C or CPT1B | -
MAR02636: palmitoyl-CoA:L-carnitine O-palmitoyltransferase | CoA + palmitoleoyl-carnitine <-> L-carnitine + palmitoleoyl-CoA | cytosol | 2.3.1.21 | CPT1A or CPT1C or CPT1B | 1735445, 1988962, 2355017, 6361812, 7892212
MAR02642: carnitine O-palmitoyltransferase (heptadecanoylcarnitine) | CoA + heptadecanoylcarnitine <-> heptadecanoyl-CoA + L-carnitine | cytosol | 2.3.1.21 | CPT1A or CPT1C or CPT1B | -
MAR02648: carnitine O-palmitoyltransferase ((10Z)-heptadecenoyl-CoA) | (10Z)-heptadecenoyl-CoA + L-carnitine <-> CoA + heptadecenoylcarnitine(7) | cytosol | 2.3.1.21 | CPT1A or CPT1C or CPT1B | -
MAR02651: carnitine O-palmitoyltransferase (9-heptadecenoyl-CoA) | 9-heptadecenoyl-CoA + L-carnitine <-> CoA + heptadecenoylcarnitine(8) | cytosol | 2.3.1.21 | CPT1A or CPT1C or CPT1B | -
MAR02654: carnitine O-palmitoyltransferase (stearoylcarnitine) | CoA + stearoylcarnitine <-> L-carnitine + stearoyl-CoA | cytosol | 2.3.1.21 | CPT1A or CPT1C or CPT1B | -
MAR02657: carnitine O-palmitoyltransferase ((13Z)-octadecenoyl-CoA) | (13Z)-octadecenoyl-CoA + L-carnitine <-> CoA + octadecenoylcarnitine(5) | cytosol | 2.3.1.21 | CPT1A or CPT1C or CPT1B | -
MAR02660: carnitine O-palmitoyltransferase (octadecenoylcarnitine(7)) | CoA + (11Z)-octadecenoylcarnitine <-> cis-vaccenoyl-CoA + L-carnitine | cytosol | 2.3.1.21 | CPT1A or CPT1C or CPT1B | -
MAR02663: carnitine O-palmitoyltransferase (L-oleoylcarnitine) | CoA + L-oleoylcarnitine <-> L-carnitine + oleoyl-CoA | cytosol | 2.3.1.21 | CPT1A or CPT1C or CPT1B | 1735445, 1988962, 2355017, 6361812, 7892212
MAR02666: carnitine O-palmitoyltransferase ((9E)-octadecenoyl-CoA) | (9E)-octadecenoyl-CoA + L-carnitine <-> (9E)-octadecenoylcarnitine + CoA | cytosol | 2.3.1.21 | CPT1A or CPT1C or CPT1B | -
MAR02669: carnitine O-palmitoyltransferase ((7Z)-octadecenoyl-CoA) | (7Z)-octadecenoyl-CoA + L-carnitine <-> CoA + (7Z)-octadecenoylcarnitine | cytosol | 2.3.1.21 | CPT1A or CPT1C or CPT1B | -
MAR02672: carnitine O-palmitoyltransferase ((6Z,9Z)-octadecadienoyl-CoA) | (6Z,9Z)-octadecadienoyl-CoA + L-carnitine <-> (6Z,9Z)-octadecadienoylcarnitine + CoA | cytosol | 2.3.1.21 | CPT1A or CPT1C or CPT1B | -
MAR02675: carnitine O-palmitoyltransferase (nonadecanoylcarnitine) | CoA + nonadecanoylcarnitine <-> L-carnitine + nonadecanoyl-CoA | cytosol | 2.3.1.21 | CPT1A or CPT1C or CPT1B | -
MAR02678: carnitine O-palmitoyltransferase (eicosanoylcarnitine) | CoA + eicosanoylcarnitine <-> eicosanoyl-CoA + L-carnitine | cytosol | 2.3.1.21 | CPT1A or CPT1C or CPT1B | -
MAR02681: carnitine O-palmitoyltransferase ((13Z)-eicosenoyl-CoA) | (13Z)-eicosenoyl-CoA + L-carnitine <-> CoA + eicosenoylcarnitine(7) | cytosol | 2.3.1.21 | CPT1A or CPT1C or CPT1B | -
MAR02684: carnitine O-palmitoyltransferase ((11Z)-eicosenoyl-CoA) | (11Z)-eicosenoyl-CoA + L-carnitine <-> CoA + eicosenoylcarnitine(9) | cytosol | 2.3.1.21 | CPT1A or CPT1C or CPT1B | -
MAR02687: carnitine O-palmitoyltransferase (9-eicosenoyl-CoA) | 9-eicosenoyl-CoA + L-carnitine <-> CoA + eicosenoylcarnitine(11) | cytosol | 2.3.1.21 | CPT1A or CPT1C or CPT1B | -
MAR02690: carnitine O-palmitoyltransferase ((8Z,11Z)-eicosadienoyl-CoA) | (8Z,11Z)-eicosadienoyl-CoA + L-carnitine <-> (8Z,11Z)-eicosadienoylcarnitine + CoA | cytosol | 2.3.1.21 | CPT1A or CPT1C or CPT1B | -
MAR02693: carnitine O-palmitoyltransferase ((5Z,8Z,11Z)-eicosatrienoyl-CoA) | (5Z,8Z,11Z)-eicosatrienoyl-CoA + L-carnitine <-> (5Z,8Z,11Z)-eicosatrienoylcarnitine + CoA | cytosol | 2.3.1.21 | CPT1A or CPT1C or CPT1B | -
MAR02699: carnitine O-palmitoyltransferase (heneicosanoylcarnitine) | CoA + heneicosanoylcarnitine <-> heneicosanoyl-CoA + L-carnitine | cytosol | 2.3.1.21 | CPT1A or CPT1C or CPT1B | -
MAR02702: carnitine O-palmitoyltransferase (docosanoylcarnitine) | CoA + docosanoylcarnitine <-> docosanoyl-CoA + L-carnitine | cytosol | 2.3.1.21 | CPT1A or CPT1C or CPT1B | -
MAR02705: carnitine O-palmitoyltransferase ((13Z)-docosenoyl-CoA) | (13Z)-docosenoyl-CoA + L-carnitine <-> CoA + docosenoylcarnitine | cytosol | 2.3.1.21 | CPT1A or CPT1C or CPT1B | -
MAR02708: carnitine O-palmitoyltransferase ((11Z)-docosenoyl-CoA) | (11Z)-docosenoyl-CoA + L-carnitine <-> CoA + docosenoylcarnitine(11) | cytosol | 2.3.1.21 | CPT1A or CPT1C or CPT1B | -
MAR02711: carnitine O-palmitoyltransferase (octadecatrienoylcarnitine) | CoA + octadecatrienoylcarnitine <-> L-carnitine + linolenoyl-CoA | cytosol | 2.3.1.21 | CPT1A or CPT1C or CPT1B | -
MAR02714: carnitine O-palmitoyltransferase ((6Z,9Z,12Z,15Z)-octadecatetraenoyl-CoA) | (6Z,9Z,12Z,15Z)-octadecatetraenoyl-CoA + L-carnitine <-> (6Z,9Z,12Z,15Z)-octadecatetraenoylcarnitine + CoA | cytosol | 2.3.1.21 | CPT1A or CPT1C or CPT1B | -
MAR02717: carnitine O-palmitoyltransferase ((8Z,11Z,14Z,17Z)-eicosatetraenoyl-CoA) | (8Z,11Z,14Z,17Z)-eicosatetraenoyl-CoA + L-carnitine <-> (8Z,11Z,14Z,17Z)-eicosatetraenoylcarnitine + CoA | cytosol | 2.3.1.21 | CPT1A or CPT1C or CPT1B | -
MAR02720: carnitine O-palmitoyltransferase ((5Z,8Z,11Z,14Z,17Z)-eicosapentaenoyl-CoA) | (5Z,8Z,11Z,14Z,17Z)-eicosapentaenoyl-CoA + L-carnitine <-> (5Z,8Z,11Z,14Z,17Z)-eicosapentaenoylcarnitine + CoA | cytosol | 2.3.1.21 | CPT1A or CPT1C or CPT1B | -
MAR02726: carnitine O-palmitoyltransferase ((7Z,10Z,13Z,16Z,19Z)-docosapentaenoyl-CoA) | (7Z,10Z,13Z,16Z,19Z)-docosapentaenoyl-CoA + L-carnitine <-> (7Z,10Z,13Z,16Z,19Z)-docosapentaenoylcarnitine + CoA | cytosol | 2.3.1.21 | CPT1A or CPT1C or CPT1B | -
MAR02730: carnitine O-palmitoyltransferase ((4Z,7Z,10Z,13Z,16Z,19Z)-docosahexaenoyl-CoA) | (4Z,7Z,10Z,13Z,16Z,19Z)-docosahexaenoyl-CoA + L-carnitine <-> CoA + docosahexaenoylcarnitine | cytosol | 2.3.1.21 | CPT1A or CPT1C or CPT1B | -
MAR02733: carnitine O-palmitoyltransferase ((11Z,14Z,17Z)-eicosatrienoyl-CoA) | (11Z,14Z,17Z)-eicosatrienoyl-CoA + L-carnitine <-> (11Z,14Z,17Z)-eicosatrienoylcarnitine + CoA | cytosol | 2.3.1.21 | CPT1A or CPT1C or CPT1B | -
MAR02736: carnitine O-palmitoyltransferase (13,16,19-docosatrienoyl-CoA) | 13,16,19-docosatrienoyl-CoA + L-carnitine <-> 13,16,19-docosatrienoylcarnitine + CoA | cytosol | 2.3.1.21 | CPT1A or CPT1C or CPT1B | -
MAR02739: carnitine O-palmitoyltransferase (10,13,16,19-docosatetraenoyl-CoA) | 10,13,16,19-docosatetraenoyl-CoA + L-carnitine <-> 10,13,16,19-docosatetraenoylcarnitine + CoA | cytosol | 2.3.1.21 | CPT1A or CPT1C or CPT1B | -
MAR02742: palmitoyl-CoA:L-carnitine O-palmitoyltransferase | CoA + linoleic-carnitine <-> L-carnitine + linoleoyl-CoA | cytosol | 2.3.1.21 | CPT1A or CPT1C or CPT1B | 1735445, 1988962, 2355017, 6361812, 7892212
MAR02746: carnitine O-palmitoyltransferase (gamma-linolenoylcarnitine) | CoA + gamma-linolenoylcarnitine <-> gamma-linolenoyl-CoA + L-carnitine | cytosol | 2.3.1.21 | CPT1A or CPT1C or CPT1B | -
MAR02752: carnitine O-palmitoyltransferase (eicosatrienoylcarnitine) | CoA + eicosatrienoylcarnitine <-> dihomo-gamma-linolenoyl-CoA + L-carnitine | cytosol | 2.3.1.21 | CPT1A or CPT1C or CPT1B | -
MAR02755: palmitoyl-CoA:L-carnitine O-palmitoyltransferase | arachidonyl-carnitine + CoA <-> arachidonoyl-CoA + L-carnitine | cytosol | 2.3.1.21 | CPT1A or CPT1C or CPT1B | 1735445, 1988962, 2355017, 6361812, 7892212
MAR02759: carnitine O-palmitoyltransferase ((7Z,10Z,13Z,16Z)-docosatetraenoyl-CoA) | (7Z,10Z,13Z,16Z)-docosatetraenoyl-CoA + L-carnitine <-> CoA + docosatetraenoylcarnitine | cytosol | 2.3.1.21 | CPT1A or CPT1C or CPT1B | -
MAR02762: carnitine O-palmitoyltransferase ((4Z,7Z,10Z,13Z,16Z)-docosapentaenoyl-CoA) | (4Z,7Z,10Z,13Z,16Z)-docosapentaenoyl-CoA + L-carnitine <-> (4Z,7Z,10Z,13Z,16Z)-docosapentaenoylcarnitine + CoA | cytosol | 2.3.1.21 | CPT1A or CPT1C or CPT1B | -
MAR02768: carnitine O-palmitoyltransferase ((11Z,14Z)-eicosadienoyl-CoA) | (11Z,14Z)-eicosadienoyl-CoA + L-carnitine <-> CoA + eicosadienoylcarnitine | cytosol | 2.3.1.21 | CPT1A or CPT1B | -
MAR02771: carnitine O-palmitoyltransferase ((13Z,16Z)-docosadienoyl-CoA) | (13Z,16Z)-docosadienoyl-CoA + L-carnitine <-> (13Z,16Z)-docosadienoylcarnitine + CoA + H+ | cytosol | 2.3.1.21 | CPT1A or CPT1C or CPT1B | -
MAR02774: carnitine O-palmitoyltransferase (10,13,16-docosatrienoyl-CoA) | 10,13,16-docosatrienoyl-CoA + L-carnitine <-> 10,13,16-docosatrienoylcarnitine + CoA | cytosol | 2.3.1.21 | CPT1A or CPT1C or CPT1B | -
MAR02877: carnitine O-palmitoyltransferase (12,15,18,21-tetracosatetraenoyl-CoA) | 12,15,18,21-tetracosatetraenoyl-CoA + L-carnitine <-> 12,15,18,21-tetracosatetraenoylcarnitine + CoA | cytosol | 2.3.1.21 | CPT1A or CPT1C or CPT1B | -
MAR03032: Octanoyl-CoA:L-carnitine O-octanoyltransferase | CoA + L-octanoylcarnitine <-> L-carnitine + octanoyl-CoA | cytosol | 2.3.1.21 | CPT1A or CPT1C or CPT1B | 1735445, 1988962, 2355017, 6361812, 7892212
MAR03521: 4(R),8-dimethyl-nonanoyl-CoA to 4,8-dimethylnonanoylcarnitine conversion | 4(R),8-dimethyl-nonanoyl-CoA + L-carnitine <-> 4,8-dimethylnonanoylcarnitine + CoA | cytosol | - | - | -
MAR08419: 2(S),6-dimethyl-heptanoyl-CoA to 2,6-dimethylheptanoyl-carnitine conversion | 2(S),6-dimethyl-heptanoyl-CoA + L-carnitine <-> 2,6-dimethylheptanoyl-carnitine + CoA | cytosol | - | - | -